Model Exported from COBRA Toolbox (emilpaulitz/PCM): MetaCyc:L-arginine degradation VI (arginase 2 pathway)
Organism: an organism or community that the file does not name
3 reactions and 1 gene.

1. (spontaneous) (R03314)
   L-glutamic <=> H2O, water + H+, proton + (S)-1-pyrroline-5-carboxylate  (chloroplast)

2. L-arginine amidinohydrolase (R00551), EC 3.5.3.1
   H2O, water + L-Arginine <=> L-Ornithine + Urea  (chloroplast)
   Genes: At4g08870
   Note: Imported from aragem model, gpr from Uniprot

3. L-ornithine:2-oxo-acid aminotransferase (R00667), EC 2.6.1.13
   alpha-Ketoglutarate, 2-Oxoglutarate + L-Ornithine + H+, proton <=> Glutamate + L-glutamic  (chloroplast)
   Note: Evidence and GPR from Uniprot or BRENDA